tRNA processing in an organism or community that the file does not name
Subsystem of Generated from BioCyc Pathway/Genome Database (bioasp/shogen), a genome-scale metabolic model of an organism or community that the file does not name. It holds 9 reactions.
The model file names no subsystems; reactions are grouped by the subsystem or pathway that their identifiers have in BiGG, VMH, KEGG or MetaCyc, so a group may be only a fragment of its pathway.

1. RXN0-6484
   a tRNA precursor with a short 3' extension: -> an uncharged tRNA: + a nucleoside monophosphate:  (CCO-CYTOSOL)

2. RXN0-6482
   a tRNA precursor with a short 3' extension: + phosphate: HO4P -> an uncharged tRNA: + a ribonucleoside diphosphate:  (CCO-CYTOSOL)

3. RXN0-6479
   a tRNA precursor with a 5' extension and a long 3' trailer: -> a tRNA precursor with a 5' extension and a short 3' extension: + a nucleoside monophosphate:  (CCO-CYTOSOL)

4. RXN0-6481
   a tRNA precursor with a 5' extension and a short 3' extension: + phosphate: HO4P -> a tRNA precursor with a 5' extension: + a ribonucleoside diphosphate:  (CCO-CYTOSOL)

5. RXN0-6480
   a tRNA precursor with a 5' extension: -> an uncharged tRNA: + a single-stranded RNA:  (CCO-CYTOSOL)

6. RXN0-6483
   a tRNA precursor with a 5' extension and a short 3' extension: -> a tRNA precursor with a 5' extension: + a ribonucleoside monophosphate:  (CCO-CYTOSOL)

7. RXN0-6478
   a polycistronic tRNA precursor: -> a tRNA precursor with a 5' extension and a long 3' trailer: + a polycistronic tRNA precursor:  (CCO-CYTOSOL)

8. RXN0-6485
   a polycistronic tRNA precursor: -> a tRNA precursor with a 5' extension and a short 3' extension: + a polycistronic tRNA precursor:  (CCO-CYTOSOL)

9. 5'-exoribonuclease (misleading)
   a tRNA precursor with a 5' extension and a long 3' trailer: -> a tRNA precursor with a 5' extension: + a ribonucleoside monophosphate:  (CCO-CYTOSOL)